One subsystem of Pantoea.dispersa_5_model (LanCong07/maize), a genome-scale metabolic model of Pantoea dispersa: 7 reactions and 1 gene.
The model file names no subsystems; reactions are grouped by the subsystem or pathway that their identifiers have in BiGG, VMH, KEGG or MetaCyc, so a group may be only a fragment of its pathway.

reaction | equation | compartment | EC | gene rule | PMID
Chloramphenicol transport via TolC system | Chloramphenicol [periplasm] + H+ [periplasm] → Chloramphenicol [extracellular space] + H+ [cytosol] | several | - | bin1_fa_15 | -
Doxorubicin transport via TolC system | Doxorubicin [periplasm] + H+ [periplasm] → Doxorubicin [extracellular space] + H+ [cytosol] | several | - | bin1_fa_15 | -
Fusidic acid transport via TolC system | Fusidic acid [periplasm] + H+ [periplasm] → Fusidic acid [extracellular space] + H+ [cytosol] | several | - | bin1_fa_15 | -
Tetracycline transport via TolC system | H+ [periplasm] + Tetracycline [periplasm] → H+ [cytosol] + Tetracycline [extracellular space] | several | - | bin1_fa_15 | -
Novobiocin transport via diffusion (extracellular to periplasm) | Novobiocin [extracellular space] ⇌ Novobiocin [periplasm] | several | - | none (spontaneous) | -
Novobiocin transport via TolC system | H+ [periplasm] + Novobiocin [periplasm] → H+ [cytosol] + Novobiocin [extracellular space] | several | - | bin1_fa_15 | -
Boundary reactions, extracellular space, both ways: L-Homocysteine.

Subsystem: Transport, Outer Membrane